Phenylalanine, tyrosine and tryptophan biosynthesis in Latilactobacillus sakei
Subsystem of Latilactobacillus_sakei_ELA214065__testmultiplegenomes_RAST_fbamodel_SEED_model (TheMEMOLab/SalmonMicrobialGenomeAtlas_SMGA), a genome-scale metabolic model of Latilactobacillus sakei. It holds 9 reactions and 6 genes.
The model file names no subsystems; reactions are grouped by the subsystem or pathway that their identifiers have in BiGG, VMH, KEGG or MetaCyc, so a group may be only a fragment of its pathway.

reaction | equation | compartment | EC | gene rule | PMID
ATP:shikimate 3-phosphotransferase | ATP + Shikimate → ADP + H+ + 3-phosphoshikimate | cytosol_0 | 2.7.1.71 | Latilactobacillus_sakei_ELA214065__testmultiplegenomes.RAST.CDS.749 | -
Shikimate NADP plus 3 oxidoreductase | NADP + Shikimate ⇌ NADPH + H+ + 3-Dehydroshikimate | cytosol_0 | 1.1.1.25, 1.1.1.282 | Latilactobacillus_sakei_ELA214065__testmultiplegenomes.RAST.CDS.746 | -
shikimate:NAD+ 3-oxidoreductase | NAD + Shikimate ⇌ NADH + H+ + 3-Dehydroshikimate | cytosol_0 | 1.1.1.-, 1.1.1.282 | Latilactobacillus_sakei_ELA214065__testmultiplegenomes.RAST.CDS.746 | -
N-(5-Phospho-beta-D-ribosyl)anthranilate ketol-isomerase | N-5-phosphoribosyl-anthranilate ⇌ 1-(2-carboxyphenylamino)-1-deoxyribulose 5-phosphate | cytosol_0 | 5.3.1.24 | Latilactobacillus_sakei_ELA214065__testmultiplegenomes.RAST.CDS.1888 | -
L quinate NAD plus 3 oxidoreductase | NAD + Quinate ⇌ NADH + H+ + 5-Dehydroquinate | cytosol_0 | 1.1.1.24, 1.1.1.282 | Latilactobacillus_sakei_ELA214065__testmultiplegenomes.RAST.CDS.746 | -
3-Dehydroquinate hydro-lyase | 5-Dehydroquinate → H2O + 3-Dehydroshikimate | cytosol_0 | 4.2.1.10 | Latilactobacillus_sakei_ELA214065__testmultiplegenomes.RAST.CDS.743 | -
L-quinate:NADP+ 3-oxidoreductase | NADP + Quinate ⇌ NADPH + H+ + 5-Dehydroquinate | cytosol_0 | 1.1.1.282 | Latilactobacillus_sakei_ELA214065__testmultiplegenomes.RAST.CDS.746 | -
Phosphoenolpyruvate D erythrose 4 phosphate C 1 carboxyvinyltransferase phosphate hydrolysing 2 carboxy 2 oxoethyl forming | H2O + Phosphoenolpyruvate + D-Erythrose4-phosphate → Phosphate + DAHP | cytosol_0 | 2.5.1.54, 4.1.2.15 | Latilactobacillus_sakei_ELA214065__testmultiplegenomes.RAST.CDS.747 | -
2 Dehydro 3 deoxy D arabino heptonate 7 phosphate phosphate lyase cyclyzing | DAHP → Phosphate + 5-Dehydroquinate | cytosol_0 | 4.2.3.4 | Latilactobacillus_sakei_ELA214065__testmultiplegenomes.RAST.CDS.748 | -

Genes: Latilactobacillus_sakei_ELA214065__testmultiplegenomes.RAST.CDS.749, Latilactobacillus_sakei_ELA214065__testmultiplegenomes.RAST.CDS.748, Latilactobacillus_sakei_ELA214065__testmultiplegenomes.RAST.CDS.746, Latilactobacillus_sakei_ELA214065__testmultiplegenomes.RAST.CDS.1888, Latilactobacillus_sakei_ELA214065__testmultiplegenomes.RAST.CDS.743, Latilactobacillus_sakei_ELA214065__testmultiplegenomes.RAST.CDS.747